Phosphatidylethanolamine Biosynthesis PE(20:3(5Z,8Z,11Z)/20:5(5Z,8Z,11Z,14Z,17Z)) (SMP0015509, PW016381)

Organism: Homo sapiens
Category: Metabolite Pathway / Metabolic

Summary
Phosphatidylethanolamines (PE) are a class of phospholipids that incorporate a phosphoric acid headgroup into a diacylglycerol backbone. They are the second most abundant phospholipid in eukaryotic cell membranes, and contrary to phosphatidylcholine, it is concentrated with phosphatidylserine in the cell membrane's inner leaflet. In Homo sapiens, there exist two phosphatidylethanolamine biosynthesis pathways. In the visualization, all enzymes that are dark green in colour are membrane-localized. The first pathway synthesizes phosphatidylethanolamine from ethanolamine via the Kennedy pathway. First, the cytosol-localized enzyme choline/ethanolamine kinase catalyzes the conversion of choline into phosphocholine. Second, choline-phosphate cytidylyltransferase, localized to the endoplasmic reticulum membrane, catalyzes the conversion of phosphocholine to CDP-choline. Last, choline/ethanolaminephosphotransferase catalyzes phosphatidylcholine biosynthesis from CDP-choline. It requires either magnesium or manganese ions as cofactors. Phosphatidylethanolamine is also synthesized from phosphatidylserine at the mitochondrial inner membrane by phosphatidylserine decarboxylase. Phosphatidylserine, itself, is synthesized using a base-exchange reaction with phosphatidylcholine. This reaction is catalyzed by phosphatidylserine synthase which is located in the endoplasmic reticulum membrane.

Proteins
Phosphatidylserine synthase 1 (PTDSS1, P48651); Phosphatidylserine decarboxylase proenzyme (PISD, Q9UG56); Ethanolamine-phosphate cytidylyltransferase (PCYT2, Q99447); Choline/ethanolaminephosphotransferase 1 (CEPT1, Q9Y6K0); Choline kinase alpha (CHKA, P35790)

Metabolites
Adenosine diphosphate; Adenosine triphosphate; CDP-Ethanolamine; Carbon dioxide; Choline; Cytidine monophosphate; Cytidine triphosphate; DG(20:3(5Z,8Z,11Z)/20:5(5Z,8Z,11Z,14Z,17Z)/0:0); Ethanolamine; Hydrogen Ion; L-Serine; O-Phosphoethanolamine; PC(20:3(5Z,8Z,11Z)/20:5(5Z,8Z,11Z,14Z,17Z)); PE(20:3(5Z,8Z,11Z)/20:5(5Z,8Z,11Z,14Z,17Z)); PS(20:3(5Z,8Z,11Z)/20:5(5Z,8Z,11Z,14Z,17Z)); Pyrophosphate

Reactions and transport
1. L-Serine + PC(20:3(5Z,8Z,11Z)/20:5(5Z,8Z,11Z,14Z,17Z)) => Choline + PS(20:3(5Z,8Z,11Z)/20:5(5Z,8Z,11Z,14Z,17Z)); catalyst: Phosphatidylserine synthase 1 (PTDSS1); EC 2.7.8.-
2. PS(20:3(5Z,8Z,11Z)/20:5(5Z,8Z,11Z,14Z,17Z)) => Carbon dioxide + PE(20:3(5Z,8Z,11Z)/20:5(5Z,8Z,11Z,14Z,17Z)); catalyst: Phosphatidylserine decarboxylase proenzyme (PISD)
3. Ethanolamine + Adenosine triphosphate => Adenosine diphosphate + Hydrogen Ion + O-Phosphoethanolamine; catalyst: Choline kinase alpha (CHKA); EC 2.7.1.82
4. Cytidine triphosphate + O-Phosphoethanolamine => CDP-Ethanolamine + Pyrophosphate; catalyst: Ethanolamine-phosphate cytidylyltransferase (PCYT2); EC 2.7.7.14
5. CDP-Ethanolamine + DG(20:3(5Z,8Z,11Z)/20:5(5Z,8Z,11Z,14Z,17Z)/0:0) => Cytidine monophosphate + PE(20:3(5Z,8Z,11Z)/20:5(5Z,8Z,11Z,14Z,17Z)); catalyst: Choline/ethanolaminephosphotransferase 1 (CEPT1)

Linked pathways
Phosphatidylcholine Biosynthesis via PC(20:3(5Z,8Z,11Z)/20:5(5Z,8Z,11Z,14Z,17Z))

References
PMID 22791820, PMID 10893425, PMID 19915674, PMID 1618328, PMID 16554811, PMID 15489334, PMID 9083101, PMID 14702039